One subsystem of Rectum.out.p_ctg.gfa.seq.fa.len.circular.fa.192 (ParkinsonLab/ChickenGIT_modeling), a genome-scale metabolic model of an organism or community that the file does not name: 19 reactions and 5 genes.

- Phosphate + Acetyl-CoA <=> CoA + Acetylphosphate in the cytosol. acetyl-CoA:phosphate acetyltransferase (EC 2.3.1.8), encoded by Rectum_out_p_ctg_gfa_seq_fa_len_circular_1191268_1190279. KEGG R00230; MetaNetX MNXR103319.
- ATP + Acetate <=> ADP + Acetylphosphate in the cytosol. ATP:acetate phosphotransferase (EC 2.7.2.1), encoded by Rectum_out_p_ctg_gfa_seq_fa_len_circular_122544_123725 or Rectum_out_p_ctg_gfa_seq_fa_len_circular_125769_126950. KEGG R00315; MetaNetX MNXR95269.
- NAD + Ethanol <=> H+ + NADH + Acetaldehyde in the cytosol. Ethanol:NAD+ oxidoreductase (EC 1.1.1.1), encoded by Rectum_out_p_ctg_gfa_seq_fa_len_circular_151793_152941. KEGG R00754; MetaNetX MNXR95725.
- NAD + Glycerol <=> H+ + NADH + D-Glyceraldehyde in the cytosol. Glycerol:NAD+ oxidoreductase (EC 1.1.1.21, 1.1.1.139), encoded by Rectum_out_p_ctg_gfa_seq_fa_len_circular_151793_152941 or Rectum_out_p_ctg_gfa_seq_fa_len_circular_974917_974099. KEGG R01036; MetaNetX MNXR95709.
- NAD + Retinol <=> H+ + NADH + Retinal in the cytosol. Retinol:NAD+ oxidoreductase (EC 1.1.1.1), encoded by Rectum_out_p_ctg_gfa_seq_fa_len_circular_151793_152941. KEGG R02124; MetaNetX MNXR103439.
- H+ + NADH + Propanal <=> NAD + Optal in the cytosol. Propane-1,3-diol:NAD+ 1-oxidoreductase (EC 1.1.1.202), encoded by Rectum_out_p_ctg_gfa_seq_fa_len_circular_151793_152941. KEGG R02377; MetaNetX MNXR95727.
- NAD + 2-phenylethanol <=> H+ + NADH + alpha-Tolualdehyde in the cytosol. Phenylethylalcohol:NAD+ oxidoreductase (EC 1.1.1.1), encoded by Rectum_out_p_ctg_gfa_seq_fa_len_circular_151793_152941. KEGG R02611; MetaNetX MNXR95722.
- NAD + Tyrosol <=> H+ + NADH + 4-Hydroxyphenylacetaldehyde in the cytosol. 4-Hydroxyphenylethanol:NAD+ oxidoreductase (EC 1.1.1.1), encoded by Rectum_out_p_ctg_gfa_seq_fa_len_circular_151793_152941. KEGG R04304; MetaNetX MNXR108795.
- NAD + 5beta-Cholestane-3alpha,7alpha,26-triol <=> H+ + NADH + 3alpha,7alpha-Dihydroxy-5beta-cholestan-26-al in the cytosol. rxn03282 (EC 1.1.1.1), encoded by Rectum_out_p_ctg_gfa_seq_fa_len_circular_151793_152941. KEGG R04805; MetaNetX MNXR109129.
- NAD + 3,4-Dihydroxyphenylethyleneglycol <=> H+ + NADH + 3,4-Dihydroxymandelaldehyde in the cytosol. 3,4-Dihydroxyphenylethyleneglycol:NAD+ oxidoreductase (EC 1.1.1.1), encoded by Rectum_out_p_ctg_gfa_seq_fa_len_circular_151793_152941. KEGG R04880; MetaNetX MNXR94833.
- NAD + Isoamyl alcohol <=> H+ + NADH + 3-Methylbutanal in the cytosol. 3-Methylbutanol:NAD(P) oxidoreductase (EC 1.1.1.1), encoded by Rectum_out_p_ctg_gfa_seq_fa_len_circular_151793_152941. MetaNetX MNXR95720.
- NAD + 1-Naphthalenemethanol <=> H+ + NADH + 1-Naphthaldehyde in the cytosol. 1-hydroxymethylnaphthalene:NAD+ oxidoreductase (EC 1.1.1.1), encoded by Rectum_out_p_ctg_gfa_seq_fa_len_circular_151793_152941. KEGG R06917; MetaNetX MNXR110642.
- NAD + (2-Naphthyl)methanol <=> H+ + NADH + 2-Naphthaldehyde in the cytosol. (2-naphthyl)methanol:NAD+ oxidoreductase (EC 1.1.1.1), encoded by Rectum_out_p_ctg_gfa_seq_fa_len_circular_151793_152941. KEGG R06927; MetaNetX MNXR110652.
- H+ + NADH + Chloral hydrate => H2O + NAD + Trichloroethanol in the cytosol. Trichloroethanol:NAD+ oxidoreductase (EC 1.1.1.1), encoded by Rectum_out_p_ctg_gfa_seq_fa_len_circular_151793_152941. KEGG R07105; MetaNetX MNXR110813.
- H+ + NADH + Aldophosphamide <=> NAD + Alcophosphamide in the cytosol. alcophosphamide:NAD+ oxidoreductase (EC 1.1.1.1), encoded by Rectum_out_p_ctg_gfa_seq_fa_len_circular_151793_152941. KEGG R08281; MetaNetX MNXR111836.
- NAD + 2-Phenyl-1,3-propanediol monocarbamate <=> H+ + NADH + 3-Carbamoyl-2-phenylpropionaldehyde in the cytosol. 2-phenyl-1,3-propanediol monocarbamate:NAD+ oxidoreductase (EC 1.1.1.1), encoded by Rectum_out_p_ctg_gfa_seq_fa_len_circular_151793_152941. KEGG R08306; MetaNetX MNXR111858.
- NAD + 4-Hydroxy-5-phenyltetrahydro-1,3-oxazin-2-one <=> H+ + NADH + 5-Phenyl-1,3-oxazinane-2,4-dione in the cytosol. 4-hydroxy-5-phenyltetrahydro-1,3-oxazin-2-one:NAD+ oxidoreductase (EC 1.1.1.1), encoded by Rectum_out_p_ctg_gfa_seq_fa_len_circular_151793_152941. KEGG R08310; MetaNetX MNXR111862.
- NAD + trans-3-Chloro-2-propene-1-ol <=> H+ + NADH + 3-Chloroallyl aldehyde in the cytosol. trans-3-Chloro-2-propene-1-ol:NAD+ oxidoreductase (EC 1.1.1.1), encoded by Rectum_out_p_ctg_gfa_seq_fa_len_circular_151793_152941. KEGG R05233; MetaNetX MNXR109409.
- NAD + cis-3-Chloro-2-propene-1-ol <=> H+ + NADH + cis-3-Chloroallyl aldehyde in the cytosol. cis-3-Chloro-2-propene-1-ol:NAD+ oxidoreductase (EC 1.1.1.1), encoded by Rectum_out_p_ctg_gfa_seq_fa_len_circular_151793_152941. KEGG R05234; MetaNetX MNXR109410.

Subsystem: acetylene degradation